One subsystem of lane122s000515_shovill (franciscozorrilla/soil_auxo), a genome-scale metabolic model of an organism or community that the file does not name: 3 reactions and 1 gene.
The model file names no subsystems; reactions are grouped by the subsystem or pathway that their identifiers have in BiGG, VMH, KEGG or MetaCyc, so a group may be only a fragment of its pathway.

- ATP + Cellobiose + H2O -> ADP + D-Glucose 6-phosphate + D-Glucose + H+ in the cytosol. Beta-glucoside kinase, encoded by contig00001_558.
- H2O + Maltose 6'-phosphate <-> D-Glucose 6-phosphate + D-Glucose in the cytosol. Maltose 6  phosphate glucosidase (EC 3.2.1.122), no gene assigned.
- Maltose + Phosphate -> H2O + Maltose 6'-phosphate in the cytosol. MNXR86162, no gene assigned.

Subsystem: Starch and sucrose metabolism